# Cardiolipin Biosynthesis CL(11:0/13:0/i-18:0/19:0) (SMP0258275)

Organism: Mus musculus
Category: Metabolite Pathway / Metabolic

## Description
Cardiolipin (CL) is an important component of the inner mitochondrial membrane where it constitutes about 20% of the total lipid composition. It is essential for the optimal function of numerous enzymes that are involved in mitochondrial energy metabolism (Wikipedia). Cardiolipin biosynthesis occurs mainly in the mitochondria, but there also exists an alternative synthesis route for CDP-diacylglycerol that takes place in the endoplasmic reticulum. This second route may supplement this pathway. All membrane-localized enzymes are coloured dark green in the image. First, dihydroxyacetone phosphate (or glycerone phosphate) from glycolysis is used by the cytosolic enzyme glycerol-3-phosphate dehydrogenase [NAD(+)] to synthesize sn-glycerol 3-phosphate. Second, the mitochondrial outer membrane enzyme glycerol-3-phosphate acyltransferase esterifies an acyl-group to the sn-1 position of sn-glycerol 3-phosphate to form 1-acyl-sn-glycerol 3-phosphate (lysophosphatidic acid or LPA). Third, the enzyme 1-acyl-sn-glycerol-3-phosphate acyltransferase converts LPA into phosphatidic acid (PA or 1,2-diacyl-sn-glycerol 3-phosphate) by esterifying an acyl-group to the sn-2 position of the glycerol backbone. PA is then transferred to the inner mitochondrial membrane to continue cardiolipin synthesis. Fourth, magnesium-dependent phosphatidate cytidylyltransferase catalyzes the conversion of PA into CDP-diacylglycerol. Fifth, CDP-diacylglycerol--glycerol-3-phosphate 3-phosphatidyltransferase synthesizes phosphatidylglycerophosphate (PGP). Sixth, phosphatidylglycerophosphatase and protein-tyrosine phosphatase dephosphorylates PGP to form phosphatidylglycerol (PG). Last, cardiolipin synthase catalyzes the synthesis of cardiolipin by transferring a phosphatidyl group from a second CDP-diacylglycerol to PG. It requires a divalent metal cation cofactor.

## References
PMID 3027100, PMID 3755721, PMID 3015943, PMID 1721057, PMID 16682971, PMID 16141072